One subsystem of Model Exported from COBRA Toolbox (emilpaulitz/PCM), a genome-scale metabolic model of an organism or community that the file does not name: 1302 reactions and 102 genes (part 13 of 19).

reaction | equation | compartment | EC | gene rule | PMID
photosystem II | 2 H2O, water [chloroplast] + 4 H+, proton [chloroplast] + 4 Photon [chloroplast] + 2 Plastoquinone-9 [chloroplast] -> O2, oxygen [chloroplast] + 4 H+, proton [thylakoidLumen] + 2 Plastoquinol-9 [chloroplast] | several | 1.10.3.9 | ATZin9_CG10200 and ATZin9_CG10540 and ATZin9_CG10800 and ATZin9_CG11140 and AtCg00070 and AtCg00080 and AtCg00220 and AtCg00270 and AtCg00300 and AtCg00550 and AtCg00560 and AtCg00570 and AtCg00580 and AtCg00690 and AtCg00700 and ATZin9_1G15510 and ATZin9_1G42340 and ATZin9_1G59980 and ATZin9_1G70640 and ATZin9_2G15290 and ATZin9_2G30920 and ATZin9_3G30300 and ATZin9_3G46220 and ATZin9_4G28790 | -
photosystem II | 2 H2O, water [chloroplast] + 4 H+, proton [chloroplast] + 4 Photon [chloroplast] + 2 Plastoquinone-9 [chloroplast] -> O2, oxygen [chloroplast] + 4 H+, proton [thylakoidLumen] + 2 Plastoquinol-9 [chloroplast] | several | 1.10.3.9 | ATZin9_CG10440 and ATZin9_CG10540 and ATZin9_CG10550 and ATZin9_CG11140 and AtCg00070 and AtCg00080 and AtCg00220 and AtCg00270 and AtCg00300 and AtCg00550 and AtCg00560 and AtCg00570 and AtCg00580 and AtCg00690 and AtCg00700 and ATZin9_1G15510 and ATZin9_1G42340 and ATZin9_1G59980 and ATZin9_1G70640 and ATZin9_2G15290 and ATZin9_2G30920 and ATZin9_3G30300 and ATZin9_3G46220 and ATZin9_4G28790 | -
photosystem II | 2 H2O, water [chloroplast] + 4 H+, proton [chloroplast] + 4 Photon [chloroplast] + 2 Plastoquinone-9 [chloroplast] -> O2, oxygen [chloroplast] + 4 H+, proton [thylakoidLumen] + 2 Plastoquinol-9 [chloroplast] | several | 1.10.3.9 | ATZin9_CG10200 and ATZin9_CG10330 and ATZin9_CG10930 and ATZin9_CG11200 and AtCg00070 and AtCg00080 and AtCg00220 and AtCg00270 and AtCg00300 and AtCg00550 and AtCg00560 and AtCg00570 and AtCg00580 and AtCg00690 and AtCg00700 and ATZin9_1G15510 and ATZin9_1G42340 and ATZin9_1G59980 and ATZin9_1G70640 and ATZin9_2G15290 and ATZin9_2G30920 and ATZin9_3G30300 and ATZin9_3G46220 and ATZin9_4G28790 | -
photosystem II | 2 H2O, water [chloroplast] + 4 H+, proton [chloroplast] + 4 Photon [chloroplast] + 2 Plastoquinone-9 [chloroplast] -> O2, oxygen [chloroplast] + 4 H+, proton [thylakoidLumen] + 2 Plastoquinol-9 [chloroplast] | several | 1.10.3.9 | ATZin9_CG10200 and ATZin9_CG10320 and ATZin9_CG10940 and ATZin9_CG11200 and AtCg00070 and AtCg00080 and AtCg00220 and AtCg00270 and AtCg00300 and AtCg00550 and AtCg00560 and AtCg00570 and AtCg00580 and AtCg00690 and AtCg00700 and ATZin9_1G15510 and ATZin9_1G42340 and ATZin9_1G59980 and ATZin9_1G70640 and ATZin9_2G15290 and ATZin9_2G30920 and ATZin9_3G30300 and ATZin9_3G46220 and ATZin9_4G28790 | -
photosystem II | 2 H2O, water [chloroplast] + 4 H+, proton [chloroplast] + 4 Photon [chloroplast] + 2 Plastoquinone-9 [chloroplast] -> O2, oxygen [chloroplast] + 4 H+, proton [thylakoidLumen] + 2 Plastoquinol-9 [chloroplast] | several | 1.10.3.9 | ATZin9_CG10200 and ATZin9_CG10330 and ATZin9_CG10930 and ATZin9_CG11140 and AtCg00070 and AtCg00080 and AtCg00220 and AtCg00270 and AtCg00300 and AtCg00550 and AtCg00560 and AtCg00570 and AtCg00580 and AtCg00690 and AtCg00700 and ATZin9_1G15510 and ATZin9_1G42340 and ATZin9_1G59980 and ATZin9_1G70640 and ATZin9_2G15290 and ATZin9_2G30920 and ATZin9_3G30300 and ATZin9_3G46220 and ATZin9_4G28790 | -
photosystem II | 2 H2O, water [chloroplast] + 4 H+, proton [chloroplast] + 4 Photon [chloroplast] + 2 Plastoquinone-9 [chloroplast] -> O2, oxygen [chloroplast] + 4 H+, proton [thylakoidLumen] + 2 Plastoquinol-9 [chloroplast] | several | 1.10.3.9 | ATZin9_CG10200 and ATZin9_CG10320 and ATZin9_CG10940 and ATZin9_CG11140 and AtCg00070 and AtCg00080 and AtCg00220 and AtCg00270 and AtCg00300 and AtCg00550 and AtCg00560 and AtCg00570 and AtCg00580 and AtCg00690 and AtCg00700 and ATZin9_1G15510 and ATZin9_1G42340 and ATZin9_1G59980 and ATZin9_1G70640 and ATZin9_2G15290 and ATZin9_2G30920 and ATZin9_3G30300 and ATZin9_3G46220 and ATZin9_4G28790 | -
photosystem II | 2 H2O, water [chloroplast] + 4 H+, proton [chloroplast] + 4 Photon [chloroplast] + 2 Plastoquinone-9 [chloroplast] -> O2, oxygen [chloroplast] + 4 H+, proton [thylakoidLumen] + 2 Plastoquinol-9 [chloroplast] | several | 1.10.3.9 | ATZin9_CG10200 and ATZin9_CG10330 and ATZin9_CG10860 and ATZin9_CG11200 and AtCg00070 and AtCg00080 and AtCg00220 and AtCg00270 and AtCg00300 and AtCg00550 and AtCg00560 and AtCg00570 and AtCg00580 and AtCg00690 and AtCg00700 and ATZin9_1G15510 and ATZin9_1G42340 and ATZin9_1G59980 and ATZin9_1G70640 and ATZin9_2G15290 and ATZin9_2G30920 and ATZin9_3G30300 and ATZin9_3G46220 and ATZin9_4G28790 | -
photosystem II | 2 H2O, water [chloroplast] + 4 H+, proton [chloroplast] + 4 Photon [chloroplast] + 2 Plastoquinone-9 [chloroplast] -> O2, oxygen [chloroplast] + 4 H+, proton [thylakoidLumen] + 2 Plastoquinol-9 [chloroplast] | several | 1.10.3.9 | ATZin9_CG10200 and ATZin9_CG10320 and ATZin9_CG10870 and ATZin9_CG11200 and AtCg00070 and AtCg00080 and AtCg00220 and AtCg00270 and AtCg00300 and AtCg00550 and AtCg00560 and AtCg00570 and AtCg00580 and AtCg00690 and AtCg00700 and ATZin9_1G15510 and ATZin9_1G42340 and ATZin9_1G59980 and ATZin9_1G70640 and ATZin9_2G15290 and ATZin9_2G30920 and ATZin9_3G30300 and ATZin9_3G46220 and ATZin9_4G28790 | -
photosystem II | 2 H2O, water [chloroplast] + 4 H+, proton [chloroplast] + 4 Photon [chloroplast] + 2 Plastoquinone-9 [chloroplast] -> O2, oxygen [chloroplast] + 4 H+, proton [thylakoidLumen] + 2 Plastoquinol-9 [chloroplast] | several | 1.10.3.9 | ATZin9_CG10330 and ATZin9_CG10440 and ATZin9_CG10930 and ATZin9_CG11200 and AtCg00070 and AtCg00080 and AtCg00220 and AtCg00270 and AtCg00300 and AtCg00550 and AtCg00560 and AtCg00570 and AtCg00580 and AtCg00690 and AtCg00700 and ATZin9_1G15510 and ATZin9_1G42340 and ATZin9_1G59980 and ATZin9_1G70640 and ATZin9_2G15290 and ATZin9_2G30920 and ATZin9_3G30300 and ATZin9_4G28790 and ATZin9_5G64690 | -
photosystem II | 2 H2O, water [chloroplast] + 4 H+, proton [chloroplast] + 4 Photon [chloroplast] + 2 Plastoquinone-9 [chloroplast] -> O2, oxygen [chloroplast] + 4 H+, proton [thylakoidLumen] + 2 Plastoquinol-9 [chloroplast] | several | 1.10.3.9 | ATZin9_CG10200 and ATZin9_CG10330 and ATZin9_CG10860 and ATZin9_CG11140 and AtCg00070 and AtCg00080 and AtCg00220 and AtCg00270 and AtCg00300 and AtCg00550 and AtCg00560 and AtCg00570 and AtCg00580 and AtCg00690 and AtCg00700 and ATZin9_1G15510 and ATZin9_1G42340 and ATZin9_1G59980 and ATZin9_1G70640 and ATZin9_2G15290 and ATZin9_2G30920 and ATZin9_3G30300 and ATZin9_3G46220 and ATZin9_4G28790 | -
photosystem II | 2 H2O, water [chloroplast] + 4 H+, proton [chloroplast] + 4 Photon [chloroplast] + 2 Plastoquinone-9 [chloroplast] -> O2, oxygen [chloroplast] + 4 H+, proton [thylakoidLumen] + 2 Plastoquinol-9 [chloroplast] | several | 1.10.3.9 | ATZin9_CG10200 and ATZin9_CG10320 and ATZin9_CG10870 and ATZin9_CG11140 and AtCg00070 and AtCg00080 and AtCg00220 and AtCg00270 and AtCg00300 and AtCg00550 and AtCg00560 and AtCg00570 and AtCg00580 and AtCg00690 and AtCg00700 and ATZin9_1G15510 and ATZin9_1G42340 and ATZin9_1G59980 and ATZin9_1G70640 and ATZin9_2G15290 and ATZin9_2G30920 and ATZin9_3G30300 and ATZin9_3G46220 and ATZin9_4G28790 | -
photosystem II | 2 H2O, water [chloroplast] + 4 H+, proton [chloroplast] + 4 Photon [chloroplast] + 2 Plastoquinone-9 [chloroplast] -> O2, oxygen [chloroplast] + 4 H+, proton [thylakoidLumen] + 2 Plastoquinol-9 [chloroplast] | several | 1.10.3.9 | ATZin9_CG10200 and ATZin9_CG10330 and ATZin9_CG10790 and ATZin9_CG11200 and AtCg00070 and AtCg00080 and AtCg00220 and AtCg00270 and AtCg00300 and AtCg00550 and AtCg00560 and AtCg00570 and AtCg00580 and AtCg00690 and AtCg00700 and ATZin9_1G15510 and ATZin9_1G42340 and ATZin9_1G59980 and ATZin9_1G70640 and ATZin9_2G15290 and ATZin9_2G30920 and ATZin9_3G30300 and ATZin9_3G46220 and ATZin9_4G28790 | -
photosystem II | 2 H2O, water [chloroplast] + 4 H+, proton [chloroplast] + 4 Photon [chloroplast] + 2 Plastoquinone-9 [chloroplast] -> O2, oxygen [chloroplast] + 4 H+, proton [thylakoidLumen] + 2 Plastoquinol-9 [chloroplast] | several | 1.10.3.9 | ATZin9_CG10200 and ATZin9_CG10320 and ATZin9_CG10800 and ATZin9_CG11200 and AtCg00070 and AtCg00080 and AtCg00220 and AtCg00270 and AtCg00300 and AtCg00550 and AtCg00560 and AtCg00570 and AtCg00580 and AtCg00690 and AtCg00700 and ATZin9_1G15510 and ATZin9_1G42340 and ATZin9_1G59980 and ATZin9_1G70640 and ATZin9_2G15290 and ATZin9_2G30920 and ATZin9_3G30300 and ATZin9_3G46220 and ATZin9_4G28790 | -
photosystem II | 2 H2O, water [chloroplast] + 4 H+, proton [chloroplast] + 4 Photon [chloroplast] + 2 Plastoquinone-9 [chloroplast] -> O2, oxygen [chloroplast] + 4 H+, proton [thylakoidLumen] + 2 Plastoquinol-9 [chloroplast] | several | 1.10.3.9 | ATZin9_CG10330 and ATZin9_CG10440 and ATZin9_CG10540 and ATZin9_CG11200 and AtCg00070 and AtCg00080 and AtCg00220 and AtCg00270 and AtCg00300 and AtCg00550 and AtCg00560 and AtCg00570 and AtCg00580 and AtCg00690 and AtCg00700 and ATZin9_1G15510 and ATZin9_1G42340 and ATZin9_1G59980 and ATZin9_1G70640 and ATZin9_2G15290 and ATZin9_2G30920 and ATZin9_3G30300 and ATZin9_3G46220 and ATZin9_4G28790 | -
photosystem II | 2 H2O, water [chloroplast] + 4 H+, proton [chloroplast] + 4 Photon [chloroplast] + 2 Plastoquinone-9 [chloroplast] -> O2, oxygen [chloroplast] + 4 H+, proton [thylakoidLumen] + 2 Plastoquinol-9 [chloroplast] | several | 1.10.3.9 | ATZin9_CG10320 and ATZin9_CG10440 and ATZin9_CG10550 and ATZin9_CG11200 and AtCg00070 and AtCg00080 and AtCg00220 and AtCg00270 and AtCg00300 and AtCg00550 and AtCg00560 and AtCg00570 and AtCg00580 and AtCg00690 and AtCg00700 and ATZin9_1G15510 and ATZin9_1G42340 and ATZin9_1G59980 and ATZin9_1G70640 and ATZin9_2G15290 and ATZin9_2G30920 and ATZin9_3G30300 and ATZin9_3G46220 and ATZin9_4G28790 | -
photosystem II | 2 H2O, water [chloroplast] + 4 H+, proton [chloroplast] + 4 Photon [chloroplast] + 2 Plastoquinone-9 [chloroplast] -> O2, oxygen [chloroplast] + 4 H+, proton [thylakoidLumen] + 2 Plastoquinol-9 [chloroplast] | several | 1.10.3.9 | ATZin9_CG10200 and ATZin9_CG10540 and ATZin9_CG10550 and ATZin9_CG11200 and AtCg00070 and AtCg00080 and AtCg00220 and AtCg00270 and AtCg00300 and AtCg00550 and AtCg00560 and AtCg00570 and AtCg00580 and AtCg00690 and AtCg00700 and ATZin9_1G15510 and ATZin9_1G42340 and ATZin9_1G59980 and ATZin9_1G70640 and ATZin9_2G15290 and ATZin9_2G30920 and ATZin9_3G30300 and ATZin9_3G46220 and ATZin9_4G28790 | -
photosystem II | 2 H2O, water [chloroplast] + 4 H+, proton [chloroplast] + 4 Photon [chloroplast] + 2 Plastoquinone-9 [chloroplast] -> O2, oxygen [chloroplast] + 4 H+, proton [thylakoidLumen] + 2 Plastoquinol-9 [chloroplast] | several | 1.10.3.9 | ATZin9_CG10200 and ATZin9_CG10330 and ATZin9_CG10790 and ATZin9_CG11140 and AtCg00070 and AtCg00080 and AtCg00220 and AtCg00270 and AtCg00300 and AtCg00550 and AtCg00560 and AtCg00570 and AtCg00580 and AtCg00690 and AtCg00700 and ATZin9_1G15510 and ATZin9_1G42340 and ATZin9_1G59980 and ATZin9_1G70640 and ATZin9_2G15290 and ATZin9_2G30920 and ATZin9_3G30300 and ATZin9_3G46220 and ATZin9_4G28790 | -
photosystem II | 2 H2O, water [chloroplast] + 4 H+, proton [chloroplast] + 4 Photon [chloroplast] + 2 Plastoquinone-9 [chloroplast] -> O2, oxygen [chloroplast] + 4 H+, proton [thylakoidLumen] + 2 Plastoquinol-9 [chloroplast] | several | 1.10.3.9 | ATZin9_CG10200 and ATZin9_CG10320 and ATZin9_CG10800 and ATZin9_CG11140 and AtCg00070 and AtCg00080 and AtCg00220 and AtCg00270 and AtCg00300 and AtCg00550 and AtCg00560 and AtCg00570 and AtCg00580 and AtCg00690 and AtCg00700 and ATZin9_1G15510 and ATZin9_1G42340 and ATZin9_1G59980 and ATZin9_1G70640 and ATZin9_2G15290 and ATZin9_2G30920 and ATZin9_3G30300 and ATZin9_3G46220 and ATZin9_4G28790 | -
photosystem II | 2 H2O, water [chloroplast] + 4 H+, proton [chloroplast] + 4 Photon [chloroplast] + 2 Plastoquinone-9 [chloroplast] -> O2, oxygen [chloroplast] + 4 H+, proton [thylakoidLumen] + 2 Plastoquinol-9 [chloroplast] | several | 1.10.3.9 | ATZin9_CG10330 and ATZin9_CG10440 and ATZin9_CG10540 and ATZin9_CG11140 and AtCg00070 and AtCg00080 and AtCg00220 and AtCg00270 and AtCg00300 and AtCg00550 and AtCg00560 and AtCg00570 and AtCg00580 and AtCg00690 and AtCg00700 and ATZin9_1G15510 and ATZin9_1G42340 and ATZin9_1G59980 and ATZin9_1G70640 and ATZin9_2G15290 and ATZin9_2G30920 and ATZin9_3G30300 and ATZin9_3G46220 and ATZin9_4G28790 | -
photosystem II | 2 H2O, water [chloroplast] + 4 H+, proton [chloroplast] + 4 Photon [chloroplast] + 2 Plastoquinone-9 [chloroplast] -> O2, oxygen [chloroplast] + 4 H+, proton [thylakoidLumen] + 2 Plastoquinol-9 [chloroplast] | several | 1.10.3.9 | ATZin9_CG10320 and ATZin9_CG10440 and ATZin9_CG10940 and ATZin9_CG11200 and AtCg00070 and AtCg00080 and AtCg00220 and AtCg00270 and AtCg00300 and AtCg00550 and AtCg00560 and AtCg00570 and AtCg00580 and AtCg00690 and AtCg00700 and ATZin9_1G15510 and ATZin9_1G42340 and ATZin9_1G59980 and ATZin9_1G70640 and ATZin9_2G15290 and ATZin9_2G30920 and ATZin9_3G30300 and ATZin9_4G28790 and ATZin9_5G64690 | -
photosystem II | 2 H2O, water [chloroplast] + 4 H+, proton [chloroplast] + 4 Photon [chloroplast] + 2 Plastoquinone-9 [chloroplast] -> O2, oxygen [chloroplast] + 4 H+, proton [thylakoidLumen] + 2 Plastoquinol-9 [chloroplast] | several | 1.10.3.9 | ATZin9_CG10320 and ATZin9_CG10440 and ATZin9_CG10550 and ATZin9_CG11140 and AtCg00070 and AtCg00080 and AtCg00220 and AtCg00270 and AtCg00300 and AtCg00550 and AtCg00560 and AtCg00570 and AtCg00580 and AtCg00690 and AtCg00700 and ATZin9_1G15510 and ATZin9_1G42340 and ATZin9_1G59980 and ATZin9_1G70640 and ATZin9_2G15290 and ATZin9_2G30920 and ATZin9_3G30300 and ATZin9_3G46220 and ATZin9_4G28790 | -
photosystem II | 2 H2O, water [chloroplast] + 4 H+, proton [chloroplast] + 4 Photon [chloroplast] + 2 Plastoquinone-9 [chloroplast] -> O2, oxygen [chloroplast] + 4 H+, proton [thylakoidLumen] + 2 Plastoquinol-9 [chloroplast] | several | 1.10.3.9 | ATZin9_CG10140 and ATZin9_CG10440 and ATZin9_CG10930 and ATZin9_CG10940 and AtCg00070 and AtCg00080 and AtCg00220 and AtCg00270 and AtCg00300 and AtCg00550 and AtCg00560 and AtCg00570 and AtCg00580 and AtCg00690 and AtCg00700 and ATZin9_1G15510 and ATZin9_1G42340 and ATZin9_1G59980 and ATZin9_1G70640 and ATZin9_2G15290 and ATZin9_2G30920 and ATZin9_3G30300 and ATZin9_3G46220 and ATZin9_4G28790 | -
photosystem II | 2 H2O, water [chloroplast] + 4 H+, proton [chloroplast] + 4 Photon [chloroplast] + 2 Plastoquinone-9 [chloroplast] -> O2, oxygen [chloroplast] + 4 H+, proton [thylakoidLumen] + 2 Plastoquinol-9 [chloroplast] | several | 1.10.3.9 | ATZin9_CG10200 and ATZin9_CG10540 and ATZin9_CG10550 and ATZin9_CG11140 and AtCg00070 and AtCg00080 and AtCg00220 and AtCg00270 and AtCg00300 and AtCg00550 and AtCg00560 and AtCg00570 and AtCg00580 and AtCg00690 and AtCg00700 and ATZin9_1G15510 and ATZin9_1G42340 and ATZin9_1G59980 and ATZin9_1G70640 and ATZin9_2G15290 and ATZin9_2G30920 and ATZin9_3G30300 and ATZin9_3G46220 and ATZin9_4G28790 | -
photosystem II | 2 H2O, water [chloroplast] + 4 H+, proton [chloroplast] + 4 Photon [chloroplast] + 2 Plastoquinone-9 [chloroplast] -> O2, oxygen [chloroplast] + 4 H+, proton [thylakoidLumen] + 2 Plastoquinol-9 [chloroplast] | several | 1.10.3.9 | ATZin9_CG10140 and ATZin9_CG10440 and ATZin9_CG10870 and ATZin9_CG10930 and AtCg00070 and AtCg00080 and AtCg00220 and AtCg00270 and AtCg00300 and AtCg00550 and AtCg00560 and AtCg00570 and AtCg00580 and AtCg00690 and AtCg00700 and ATZin9_1G15510 and ATZin9_1G42340 and ATZin9_1G59980 and ATZin9_1G70640 and ATZin9_2G15290 and ATZin9_2G30920 and ATZin9_3G30300 and ATZin9_3G46220 and ATZin9_4G28790 | -
photosystem II | 2 H2O, water [chloroplast] + 4 H+, proton [chloroplast] + 4 Photon [chloroplast] + 2 Plastoquinone-9 [chloroplast] -> O2, oxygen [chloroplast] + 4 H+, proton [thylakoidLumen] + 2 Plastoquinol-9 [chloroplast] | several | 1.10.3.9 | ATZin9_CG10140 and ATZin9_CG10440 and ATZin9_CG10860 and ATZin9_CG10940 and AtCg00070 and AtCg00080 and AtCg00220 and AtCg00270 and AtCg00300 and AtCg00550 and AtCg00560 and AtCg00570 and AtCg00580 and AtCg00690 and AtCg00700 and ATZin9_1G15510 and ATZin9_1G42340 and ATZin9_1G59980 and ATZin9_1G70640 and ATZin9_2G15290 and ATZin9_2G30920 and ATZin9_3G30300 and ATZin9_3G46220 and ATZin9_4G28790 | -
photosystem II | 2 H2O, water [chloroplast] + 4 H+, proton [chloroplast] + 4 Photon [chloroplast] + 2 Plastoquinone-9 [chloroplast] -> O2, oxygen [chloroplast] + 4 H+, proton [thylakoidLumen] + 2 Plastoquinol-9 [chloroplast] | several | 1.10.3.9 | ATZin9_CG10040 and ATZin9_CG10440 and ATZin9_CG10930 and ATZin9_CG10940 and AtCg00070 and AtCg00080 and AtCg00220 and AtCg00270 and AtCg00300 and AtCg00550 and AtCg00560 and AtCg00570 and AtCg00580 and AtCg00690 and AtCg00700 and ATZin9_1G15510 and ATZin9_1G42340 and ATZin9_1G59980 and ATZin9_1G70640 and ATZin9_2G15290 and ATZin9_2G30920 and ATZin9_3G30300 and ATZin9_3G46220 and ATZin9_4G28790 | -
photosystem II | 2 H2O, water [chloroplast] + 4 H+, proton [chloroplast] + 4 Photon [chloroplast] + 2 Plastoquinone-9 [chloroplast] -> O2, oxygen [chloroplast] + 4 H+, proton [thylakoidLumen] + 2 Plastoquinol-9 [chloroplast] | several | 1.10.3.9 | ATZin9_CG10140 and ATZin9_CG10440 and ATZin9_CG10860 and ATZin9_CG10870 and AtCg00070 and AtCg00080 and AtCg00220 and AtCg00270 and AtCg00300 and AtCg00550 and AtCg00560 and AtCg00570 and AtCg00580 and AtCg00690 and AtCg00700 and ATZin9_1G15510 and ATZin9_1G42340 and ATZin9_1G59980 and ATZin9_1G70640 and ATZin9_2G15290 and ATZin9_2G30920 and ATZin9_3G30300 and ATZin9_3G46220 and ATZin9_4G28790 | -
photosystem II | 2 H2O, water [chloroplast] + 4 H+, proton [chloroplast] + 4 Photon [chloroplast] + 2 Plastoquinone-9 [chloroplast] -> O2, oxygen [chloroplast] + 4 H+, proton [thylakoidLumen] + 2 Plastoquinol-9 [chloroplast] | several | 1.10.3.9 | ATZin9_CG10140 and ATZin9_CG10440 and ATZin9_CG10800 and ATZin9_CG10930 and AtCg00070 and AtCg00080 and AtCg00220 and AtCg00270 and AtCg00300 and AtCg00550 and AtCg00560 and AtCg00570 and AtCg00580 and AtCg00690 and AtCg00700 and ATZin9_1G15510 and ATZin9_1G42340 and ATZin9_1G59980 and ATZin9_1G70640 and ATZin9_2G15290 and ATZin9_2G30920 and ATZin9_3G30300 and ATZin9_3G46220 and ATZin9_4G28790 | -
photosystem II | 2 H2O, water [chloroplast] + 4 H+, proton [chloroplast] + 4 Photon [chloroplast] + 2 Plastoquinone-9 [chloroplast] -> O2, oxygen [chloroplast] + 4 H+, proton [thylakoidLumen] + 2 Plastoquinol-9 [chloroplast] | several | 1.10.3.9 | ATZin9_CG10140 and ATZin9_CG10440 and ATZin9_CG10790 and ATZin9_CG10940 and AtCg00070 and AtCg00080 and AtCg00220 and AtCg00270 and AtCg00300 and AtCg00550 and AtCg00560 and AtCg00570 and AtCg00580 and AtCg00690 and AtCg00700 and ATZin9_1G15510 and ATZin9_1G42340 and ATZin9_1G59980 and ATZin9_1G70640 and ATZin9_2G15290 and ATZin9_2G30920 and ATZin9_3G30300 and ATZin9_3G46220 and ATZin9_4G28790 | -
photosystem II | 2 H2O, water [chloroplast] + 4 H+, proton [chloroplast] + 4 Photon [chloroplast] + 2 Plastoquinone-9 [chloroplast] -> O2, oxygen [chloroplast] + 4 H+, proton [thylakoidLumen] + 2 Plastoquinol-9 [chloroplast] | several | 1.10.3.9 | ATZin9_CG10320 and ATZin9_CG10330 and ATZin9_CG10440 and ATZin9_CG11200 and AtCg00070 and AtCg00080 and AtCg00220 and AtCg00270 and AtCg00300 and AtCg00550 and AtCg00560 and AtCg00570 and AtCg00580 and AtCg00690 and AtCg00700 and ATZin9_1G15510 and ATZin9_1G42340 and ATZin9_1G59980 and ATZin9_1G70640 and ATZin9_2G15290 and ATZin9_2G30920 and ATZin9_3G30300 and ATZin9_3G46220 and ATZin9_4G28790 | -
photosystem II | 2 H2O, water [chloroplast] + 4 H+, proton [chloroplast] + 4 Photon [chloroplast] + 2 Plastoquinone-9 [chloroplast] -> O2, oxygen [chloroplast] + 4 H+, proton [thylakoidLumen] + 2 Plastoquinol-9 [chloroplast] | several | 1.10.3.9 | ATZin9_CG10440 and ATZin9_CG10860 and ATZin9_CG10940 and ATZin9_CG11140 and AtCg00070 and AtCg00080 and AtCg00220 and AtCg00270 and AtCg00300 and AtCg00550 and AtCg00560 and AtCg00570 and AtCg00580 and AtCg00690 and AtCg00700 and ATZin9_1G15510 and ATZin9_1G42340 and ATZin9_1G59980 and ATZin9_1G70640 and ATZin9_2G15290 and ATZin9_2G30920 and ATZin9_3G30300 and ATZin9_4G28790 and ATZin9_5G64690 | -
photosystem II | 2 H2O, water [chloroplast] + 4 H+, proton [chloroplast] + 4 Photon [chloroplast] + 2 Plastoquinone-9 [chloroplast] -> O2, oxygen [chloroplast] + 4 H+, proton [thylakoidLumen] + 2 Plastoquinol-9 [chloroplast] | several | 1.10.3.9 | ATZin9_CG10200 and ATZin9_CG10550 and ATZin9_CG10930 and ATZin9_CG11200 and AtCg00070 and AtCg00080 and AtCg00220 and AtCg00270 and AtCg00300 and AtCg00550 and AtCg00560 and AtCg00570 and AtCg00580 and AtCg00690 and AtCg00700 and ATZin9_1G15510 and ATZin9_1G42340 and ATZin9_1G59980 and ATZin9_1G70640 and ATZin9_2G15290 and ATZin9_2G30920 and ATZin9_3G30300 and ATZin9_4G28790 and ATZin9_5G64690 | -
photosystem II | 2 H2O, water [chloroplast] + 4 H+, proton [chloroplast] + 4 Photon [chloroplast] + 2 Plastoquinone-9 [chloroplast] -> O2, oxygen [chloroplast] + 4 H+, proton [thylakoidLumen] + 2 Plastoquinol-9 [chloroplast] | several | 1.10.3.9 | ATZin9_CG10040 and ATZin9_CG10440 and ATZin9_CG10870 and ATZin9_CG10930 and AtCg00070 and AtCg00080 and AtCg00220 and AtCg00270 and AtCg00300 and AtCg00550 and AtCg00560 and AtCg00570 and AtCg00580 and AtCg00690 and AtCg00700 and ATZin9_1G15510 and ATZin9_1G42340 and ATZin9_1G59980 and ATZin9_1G70640 and ATZin9_2G15290 and ATZin9_2G30920 and ATZin9_3G30300 and ATZin9_3G46220 and ATZin9_4G28790 | -
photosystem II | 2 H2O, water [chloroplast] + 4 H+, proton [chloroplast] + 4 Photon [chloroplast] + 2 Plastoquinone-9 [chloroplast] -> O2, oxygen [chloroplast] + 4 H+, proton [thylakoidLumen] + 2 Plastoquinol-9 [chloroplast] | several | 1.10.3.9 | ATZin9_CG10040 and ATZin9_CG10440 and ATZin9_CG10860 and ATZin9_CG10940 and AtCg00070 and AtCg00080 and AtCg00220 and AtCg00270 and AtCg00300 and AtCg00550 and AtCg00560 and AtCg00570 and AtCg00580 and AtCg00690 and AtCg00700 and ATZin9_1G15510 and ATZin9_1G42340 and ATZin9_1G59980 and ATZin9_1G70640 and ATZin9_2G15290 and ATZin9_2G30920 and ATZin9_3G30300 and ATZin9_3G46220 and ATZin9_4G28790 | -
photosystem II | 2 H2O, water [chloroplast] + 4 H+, proton [chloroplast] + 4 Photon [chloroplast] + 2 Plastoquinone-9 [chloroplast] -> O2, oxygen [chloroplast] + 4 H+, proton [thylakoidLumen] + 2 Plastoquinol-9 [chloroplast] | several | 1.10.3.9 | ATZin9_CG10200 and ATZin9_CG10330 and ATZin9_CG10540 and ATZin9_CG11200 and AtCg00070 and AtCg00080 and AtCg00220 and AtCg00270 and AtCg00300 and AtCg00550 and AtCg00560 and AtCg00570 and AtCg00580 and AtCg00690 and AtCg00700 and ATZin9_1G15510 and ATZin9_1G42340 and ATZin9_1G59980 and ATZin9_1G70640 and ATZin9_2G15290 and ATZin9_2G30920 and ATZin9_3G30300 and ATZin9_3G46220 and ATZin9_4G28790 | -
photosystem II | 2 H2O, water [chloroplast] + 4 H+, proton [chloroplast] + 4 Photon [chloroplast] + 2 Plastoquinone-9 [chloroplast] -> O2, oxygen [chloroplast] + 4 H+, proton [thylakoidLumen] + 2 Plastoquinol-9 [chloroplast] | several | 1.10.3.9 | ATZin9_CG10200 and ATZin9_CG10320 and ATZin9_CG10550 and ATZin9_CG11200 and AtCg00070 and AtCg00080 and AtCg00220 and AtCg00270 and AtCg00300 and AtCg00550 and AtCg00560 and AtCg00570 and AtCg00580 and AtCg00690 and AtCg00700 and ATZin9_1G15510 and ATZin9_1G42340 and ATZin9_1G59980 and ATZin9_1G70640 and ATZin9_2G15290 and ATZin9_2G30920 and ATZin9_3G30300 and ATZin9_3G46220 and ATZin9_4G28790 | -
photosystem II | 2 H2O, water [chloroplast] + 4 H+, proton [chloroplast] + 4 Photon [chloroplast] + 2 Plastoquinone-9 [chloroplast] -> O2, oxygen [chloroplast] + 4 H+, proton [thylakoidLumen] + 2 Plastoquinol-9 [chloroplast] | several | 1.10.3.9 | ATZin9_CG10140 and ATZin9_CG10440 and ATZin9_CG10800 and ATZin9_CG10860 and AtCg00070 and AtCg00080 and AtCg00220 and AtCg00270 and AtCg00300 and AtCg00550 and AtCg00560 and AtCg00570 and AtCg00580 and AtCg00690 and AtCg00700 and ATZin9_1G15510 and ATZin9_1G42340 and ATZin9_1G59980 and ATZin9_1G70640 and ATZin9_2G15290 and ATZin9_2G30920 and ATZin9_3G30300 and ATZin9_3G46220 and ATZin9_4G28790 | -
photosystem II | 2 H2O, water [chloroplast] + 4 H+, proton [chloroplast] + 4 Photon [chloroplast] + 2 Plastoquinone-9 [chloroplast] -> O2, oxygen [chloroplast] + 4 H+, proton [thylakoidLumen] + 2 Plastoquinol-9 [chloroplast] | several | 1.10.3.9 | ATZin9_CG10140 and ATZin9_CG10440 and ATZin9_CG10790 and ATZin9_CG10870 and AtCg00070 and AtCg00080 and AtCg00220 and AtCg00270 and AtCg00300 and AtCg00550 and AtCg00560 and AtCg00570 and AtCg00580 and AtCg00690 and AtCg00700 and ATZin9_1G15510 and ATZin9_1G42340 and ATZin9_1G59980 and ATZin9_1G70640 and ATZin9_2G15290 and ATZin9_2G30920 and ATZin9_3G30300 and ATZin9_3G46220 and ATZin9_4G28790 | -
photosystem II | 2 H2O, water [chloroplast] + 4 H+, proton [chloroplast] + 4 Photon [chloroplast] + 2 Plastoquinone-9 [chloroplast] -> O2, oxygen [chloroplast] + 4 H+, proton [thylakoidLumen] + 2 Plastoquinol-9 [chloroplast] | several | 1.10.3.9 | ATZin9_CG10320 and ATZin9_CG10330 and ATZin9_CG10440 and ATZin9_CG11140 and AtCg00070 and AtCg00080 and AtCg00220 and AtCg00270 and AtCg00300 and AtCg00550 and AtCg00560 and AtCg00570 and AtCg00580 and AtCg00690 and AtCg00700 and ATZin9_1G15510 and ATZin9_1G42340 and ATZin9_1G59980 and ATZin9_1G70640 and ATZin9_2G15290 and ATZin9_2G30920 and ATZin9_3G30300 and ATZin9_3G46220 and ATZin9_4G28790 | -
photosystem II | 2 H2O, water [chloroplast] + 4 H+, proton [chloroplast] + 4 Photon [chloroplast] + 2 Plastoquinone-9 [chloroplast] -> O2, oxygen [chloroplast] + 4 H+, proton [thylakoidLumen] + 2 Plastoquinol-9 [chloroplast] | several | 1.10.3.9 | ATZin9_CG10200 and ATZin9_CG10330 and ATZin9_CG10540 and ATZin9_CG11140 and AtCg00070 and AtCg00080 and AtCg00220 and AtCg00270 and AtCg00300 and AtCg00550 and AtCg00560 and AtCg00570 and AtCg00580 and AtCg00690 and AtCg00700 and ATZin9_1G15510 and ATZin9_1G42340 and ATZin9_1G59980 and ATZin9_1G70640 and ATZin9_2G15290 and ATZin9_2G30920 and ATZin9_3G30300 and ATZin9_3G46220 and ATZin9_4G28790 | -
photosystem II | 2 H2O, water [chloroplast] + 4 H+, proton [chloroplast] + 4 Photon [chloroplast] + 2 Plastoquinone-9 [chloroplast] -> O2, oxygen [chloroplast] + 4 H+, proton [thylakoidLumen] + 2 Plastoquinol-9 [chloroplast] | several | 1.10.3.9 | ATZin9_CG10200 and ATZin9_CG10320 and ATZin9_CG10550 and ATZin9_CG11140 and AtCg00070 and AtCg00080 and AtCg00220 and AtCg00270 and AtCg00300 and AtCg00550 and AtCg00560 and AtCg00570 and AtCg00580 and AtCg00690 and AtCg00700 and ATZin9_1G15510 and ATZin9_1G42340 and ATZin9_1G59980 and ATZin9_1G70640 and ATZin9_2G15290 and ATZin9_2G30920 and ATZin9_3G30300 and ATZin9_3G46220 and ATZin9_4G28790 | -
photosystem II | 2 H2O, water [chloroplast] + 4 H+, proton [chloroplast] + 4 Photon [chloroplast] + 2 Plastoquinone-9 [chloroplast] -> O2, oxygen [chloroplast] + 4 H+, proton [thylakoidLumen] + 2 Plastoquinol-9 [chloroplast] | several | 1.10.3.9 | ATZin9_CG10140 and ATZin9_CG10200 and ATZin9_CG10930 and ATZin9_CG10940 and AtCg00070 and AtCg00080 and AtCg00220 and AtCg00270 and AtCg00300 and AtCg00550 and AtCg00560 and AtCg00570 and AtCg00580 and AtCg00690 and AtCg00700 and ATZin9_1G15510 and ATZin9_1G42340 and ATZin9_1G59980 and ATZin9_1G70640 and ATZin9_2G15290 and ATZin9_2G30920 and ATZin9_3G30300 and ATZin9_3G46220 and ATZin9_4G28790 | -
photosystem II | 2 H2O, water [chloroplast] + 4 H+, proton [chloroplast] + 4 Photon [chloroplast] + 2 Plastoquinone-9 [chloroplast] -> O2, oxygen [chloroplast] + 4 H+, proton [thylakoidLumen] + 2 Plastoquinol-9 [chloroplast] | several | 1.10.3.9 | ATZin9_CG10200 and ATZin9_CG10540 and ATZin9_CG10940 and ATZin9_CG11200 and AtCg00070 and AtCg00080 and AtCg00220 and AtCg00270 and AtCg00300 and AtCg00550 and AtCg00560 and AtCg00570 and AtCg00580 and AtCg00690 and AtCg00700 and ATZin9_1G15510 and ATZin9_1G42340 and ATZin9_1G59980 and ATZin9_1G70640 and ATZin9_2G15290 and ATZin9_2G30920 and ATZin9_3G30300 and ATZin9_4G28790 and ATZin9_5G64690 | -
photosystem II | 2 H2O, water [chloroplast] + 4 H+, proton [chloroplast] + 4 Photon [chloroplast] + 2 Plastoquinone-9 [chloroplast] -> O2, oxygen [chloroplast] + 4 H+, proton [thylakoidLumen] + 2 Plastoquinol-9 [chloroplast] | several | 1.10.3.9 | ATZin9_CG10040 and ATZin9_CG10440 and ATZin9_CG10860 and ATZin9_CG10870 and AtCg00070 and AtCg00080 and AtCg00220 and AtCg00270 and AtCg00300 and AtCg00550 and AtCg00560 and AtCg00570 and AtCg00580 and AtCg00690 and AtCg00700 and ATZin9_1G15510 and ATZin9_1G42340 and ATZin9_1G59980 and ATZin9_1G70640 and ATZin9_2G15290 and ATZin9_2G30920 and ATZin9_3G30300 and ATZin9_3G46220 and ATZin9_4G28790 | -
photosystem II | 2 H2O, water [chloroplast] + 4 H+, proton [chloroplast] + 4 Photon [chloroplast] + 2 Plastoquinone-9 [chloroplast] -> O2, oxygen [chloroplast] + 4 H+, proton [thylakoidLumen] + 2 Plastoquinol-9 [chloroplast] | several | 1.10.3.9 | ATZin9_CG10040 and ATZin9_CG10440 and ATZin9_CG10800 and ATZin9_CG10930 and AtCg00070 and AtCg00080 and AtCg00220 and AtCg00270 and AtCg00300 and AtCg00550 and AtCg00560 and AtCg00570 and AtCg00580 and AtCg00690 and AtCg00700 and ATZin9_1G15510 and ATZin9_1G42340 and ATZin9_1G59980 and ATZin9_1G70640 and ATZin9_2G15290 and ATZin9_2G30920 and ATZin9_3G30300 and ATZin9_3G46220 and ATZin9_4G28790 | -
photosystem II | 2 H2O, water [chloroplast] + 4 H+, proton [chloroplast] + 4 Photon [chloroplast] + 2 Plastoquinone-9 [chloroplast] -> O2, oxygen [chloroplast] + 4 H+, proton [thylakoidLumen] + 2 Plastoquinol-9 [chloroplast] | several | 1.10.3.9 | ATZin9_CG10040 and ATZin9_CG10440 and ATZin9_CG10790 and ATZin9_CG10940 and AtCg00070 and AtCg00080 and AtCg00220 and AtCg00270 and AtCg00300 and AtCg00550 and AtCg00560 and AtCg00570 and AtCg00580 and AtCg00690 and AtCg00700 and ATZin9_1G15510 and ATZin9_1G42340 and ATZin9_1G59980 and ATZin9_1G70640 and ATZin9_2G15290 and ATZin9_2G30920 and ATZin9_3G30300 and ATZin9_3G46220 and ATZin9_4G28790 | -
photosystem II | 2 H2O, water [chloroplast] + 4 H+, proton [chloroplast] + 4 Photon [chloroplast] + 2 Plastoquinone-9 [chloroplast] -> O2, oxygen [chloroplast] + 4 H+, proton [thylakoidLumen] + 2 Plastoquinol-9 [chloroplast] | several | 1.10.3.9 | ATZin9_CG10140 and ATZin9_CG10440 and ATZin9_CG10790 and ATZin9_CG10800 and AtCg00070 and AtCg00080 and AtCg00220 and AtCg00270 and AtCg00300 and AtCg00550 and AtCg00560 and AtCg00570 and AtCg00580 and AtCg00690 and AtCg00700 and ATZin9_1G15510 and ATZin9_1G42340 and ATZin9_1G59980 and ATZin9_1G70640 and ATZin9_2G15290 and ATZin9_2G30920 and ATZin9_3G30300 and ATZin9_3G46220 and ATZin9_4G28790 | -
photosystem II | 2 H2O, water [chloroplast] + 4 H+, proton [chloroplast] + 4 Photon [chloroplast] + 2 Plastoquinone-9 [chloroplast] -> O2, oxygen [chloroplast] + 4 H+, proton [thylakoidLumen] + 2 Plastoquinol-9 [chloroplast] | several | 1.10.3.9 | ATZin9_CG10140 and ATZin9_CG10200 and ATZin9_CG10870 and ATZin9_CG10930 and AtCg00070 and AtCg00080 and AtCg00220 and AtCg00270 and AtCg00300 and AtCg00550 and AtCg00560 and AtCg00570 and AtCg00580 and AtCg00690 and AtCg00700 and ATZin9_1G15510 and ATZin9_1G42340 and ATZin9_1G59980 and ATZin9_1G70640 and ATZin9_2G15290 and ATZin9_2G30920 and ATZin9_3G30300 and ATZin9_3G46220 and ATZin9_4G28790 | -
photosystem II | 2 H2O, water [chloroplast] + 4 H+, proton [chloroplast] + 4 Photon [chloroplast] + 2 Plastoquinone-9 [chloroplast] -> O2, oxygen [chloroplast] + 4 H+, proton [thylakoidLumen] + 2 Plastoquinol-9 [chloroplast] | several | 1.10.3.9 | ATZin9_CG10140 and ATZin9_CG10200 and ATZin9_CG10860 and ATZin9_CG10940 and AtCg00070 and AtCg00080 and AtCg00220 and AtCg00270 and AtCg00300 and AtCg00550 and AtCg00560 and AtCg00570 and AtCg00580 and AtCg00690 and AtCg00700 and ATZin9_1G15510 and ATZin9_1G42340 and ATZin9_1G59980 and ATZin9_1G70640 and ATZin9_2G15290 and ATZin9_2G30920 and ATZin9_3G30300 and ATZin9_3G46220 and ATZin9_4G28790 | -
photosystem II | 2 H2O, water [chloroplast] + 4 H+, proton [chloroplast] + 4 Photon [chloroplast] + 2 Plastoquinone-9 [chloroplast] -> O2, oxygen [chloroplast] + 4 H+, proton [thylakoidLumen] + 2 Plastoquinol-9 [chloroplast] | several | 1.10.3.9 | ATZin9_CG10040 and ATZin9_CG10440 and ATZin9_CG10800 and ATZin9_CG10860 and AtCg00070 and AtCg00080 and AtCg00220 and AtCg00270 and AtCg00300 and AtCg00550 and AtCg00560 and AtCg00570 and AtCg00580 and AtCg00690 and AtCg00700 and ATZin9_1G15510 and ATZin9_1G42340 and ATZin9_1G59980 and ATZin9_1G70640 and ATZin9_2G15290 and ATZin9_2G30920 and ATZin9_3G30300 and ATZin9_3G46220 and ATZin9_4G28790 | -
photosystem II | 2 H2O, water [chloroplast] + 4 H+, proton [chloroplast] + 4 Photon [chloroplast] + 2 Plastoquinone-9 [chloroplast] -> O2, oxygen [chloroplast] + 4 H+, proton [thylakoidLumen] + 2 Plastoquinol-9 [chloroplast] | several | 1.10.3.9 | ATZin9_CG10040 and ATZin9_CG10440 and ATZin9_CG10790 and ATZin9_CG10870 and AtCg00070 and AtCg00080 and AtCg00220 and AtCg00270 and AtCg00300 and AtCg00550 and AtCg00560 and AtCg00570 and AtCg00580 and AtCg00690 and AtCg00700 and ATZin9_1G15510 and ATZin9_1G42340 and ATZin9_1G59980 and ATZin9_1G70640 and ATZin9_2G15290 and ATZin9_2G30920 and ATZin9_3G30300 and ATZin9_3G46220 and ATZin9_4G28790 | -
photosystem II | 2 H2O, water [chloroplast] + 4 H+, proton [chloroplast] + 4 Photon [chloroplast] + 2 Plastoquinone-9 [chloroplast] -> O2, oxygen [chloroplast] + 4 H+, proton [thylakoidLumen] + 2 Plastoquinol-9 [chloroplast] | several | 1.10.3.9 | ATZin9_CG10040 and ATZin9_CG10200 and ATZin9_CG10930 and ATZin9_CG10940 and AtCg00070 and AtCg00080 and AtCg00220 and AtCg00270 and AtCg00300 and AtCg00550 and AtCg00560 and AtCg00570 and AtCg00580 and AtCg00690 and AtCg00700 and ATZin9_1G15510 and ATZin9_1G42340 and ATZin9_1G59980 and ATZin9_1G70640 and ATZin9_2G15290 and ATZin9_2G30920 and ATZin9_3G30300 and ATZin9_3G46220 and ATZin9_4G28790 | -
photosystem II | 2 H2O, water [chloroplast] + 4 H+, proton [chloroplast] + 4 Photon [chloroplast] + 2 Plastoquinone-9 [chloroplast] -> O2, oxygen [chloroplast] + 4 H+, proton [thylakoidLumen] + 2 Plastoquinol-9 [chloroplast] | several | 1.10.3.9 | ATZin9_CG10140 and ATZin9_CG10200 and ATZin9_CG10860 and ATZin9_CG10870 and AtCg00070 and AtCg00080 and AtCg00220 and AtCg00270 and AtCg00300 and AtCg00550 and AtCg00560 and AtCg00570 and AtCg00580 and AtCg00690 and AtCg00700 and ATZin9_1G15510 and ATZin9_1G42340 and ATZin9_1G59980 and ATZin9_1G70640 and ATZin9_2G15290 and ATZin9_2G30920 and ATZin9_3G30300 and ATZin9_3G46220 and ATZin9_4G28790 | -
photosystem II | 2 H2O, water [chloroplast] + 4 H+, proton [chloroplast] + 4 Photon [chloroplast] + 2 Plastoquinone-9 [chloroplast] -> O2, oxygen [chloroplast] + 4 H+, proton [thylakoidLumen] + 2 Plastoquinol-9 [chloroplast] | several | 1.10.3.9 | ATZin9_CG10330 and ATZin9_CG10440 and ATZin9_CG10930 and ATZin9_CG11140 and AtCg00070 and AtCg00080 and AtCg00220 and AtCg00270 and AtCg00300 and AtCg00550 and AtCg00560 and AtCg00570 and AtCg00580 and AtCg00690 and AtCg00700 and ATZin9_1G15510 and ATZin9_1G42340 and ATZin9_1G59980 and ATZin9_1G70640 and ATZin9_2G15290 and ATZin9_2G30920 and ATZin9_3G30300 and ATZin9_4G28790 and ATZin9_5G64690 | -
photosystem II | 2 H2O, water [chloroplast] + 4 H+, proton [chloroplast] + 4 Photon [chloroplast] + 2 Plastoquinone-9 [chloroplast] -> O2, oxygen [chloroplast] + 4 H+, proton [thylakoidLumen] + 2 Plastoquinol-9 [chloroplast] | several | 1.10.3.9 | ATZin9_CG10140 and ATZin9_CG10200 and ATZin9_CG10800 and ATZin9_CG10930 and AtCg00070 and AtCg00080 and AtCg00220 and AtCg00270 and AtCg00300 and AtCg00550 and AtCg00560 and AtCg00570 and AtCg00580 and AtCg00690 and AtCg00700 and ATZin9_1G15510 and ATZin9_1G42340 and ATZin9_1G59980 and ATZin9_1G70640 and ATZin9_2G15290 and ATZin9_2G30920 and ATZin9_3G30300 and ATZin9_3G46220 and ATZin9_4G28790 | -
photosystem II | 2 H2O, water [chloroplast] + 4 H+, proton [chloroplast] + 4 Photon [chloroplast] + 2 Plastoquinone-9 [chloroplast] -> O2, oxygen [chloroplast] + 4 H+, proton [thylakoidLumen] + 2 Plastoquinol-9 [chloroplast] | several | 1.10.3.9 | ATZin9_CG10140 and ATZin9_CG10200 and ATZin9_CG10790 and ATZin9_CG10940 and AtCg00070 and AtCg00080 and AtCg00220 and AtCg00270 and AtCg00300 and AtCg00550 and AtCg00560 and AtCg00570 and AtCg00580 and AtCg00690 and AtCg00700 and ATZin9_1G15510 and ATZin9_1G42340 and ATZin9_1G59980 and ATZin9_1G70640 and ATZin9_2G15290 and ATZin9_2G30920 and ATZin9_3G30300 and ATZin9_3G46220 and ATZin9_4G28790 | -
photosystem II | 2 H2O, water [chloroplast] + 4 H+, proton [chloroplast] + 4 Photon [chloroplast] + 2 Plastoquinone-9 [chloroplast] -> O2, oxygen [chloroplast] + 4 H+, proton [thylakoidLumen] + 2 Plastoquinol-9 [chloroplast] | several | 1.10.3.9 | ATZin9_CG10040 and ATZin9_CG10440 and ATZin9_CG10790 and ATZin9_CG10800 and AtCg00070 and AtCg00080 and AtCg00220 and AtCg00270 and AtCg00300 and AtCg00550 and AtCg00560 and AtCg00570 and AtCg00580 and AtCg00690 and AtCg00700 and ATZin9_1G15510 and ATZin9_1G42340 and ATZin9_1G59980 and ATZin9_1G70640 and ATZin9_2G15290 and ATZin9_2G30920 and ATZin9_3G30300 and ATZin9_3G46220 and ATZin9_4G28790 | -

Subsystem: Lightreactions